pentose phosphate pathway (non-oxidative branch) in an organism or community that the file does not name
Subsystem of GCA_013304445.1 (dienerlab/2026_strain_course), a genome-scale metabolic model of an organism or community that the file does not name. It holds 3 reactions and 2 genes.

- D-Ribulose5-phosphate <=> D-Xylulose5-phosphate in the cytosol. D-Ribulose-5-phosphate 3-epimerase (EC 5.1.3.1), encoded by JAAITA010000001_1_176.
- Glyceraldehyde3-phosphate + Sedoheptulose7-phosphate <=> D-fructose-6-phosphate + D-Erythrose4-phosphate in the cytosol. sedoheptulose-7-phosphate:D-glyceraldehyde-3-phosphate glyceronetransferase (EC 2.2.1.2), encoded by JAAITA010000040_1_5.
- L-ribulose-5-phosphate <=> L-Xylulose 5-phosphate in the cytosol. Ribulose Phosphate 3 Epimerase (EC 5.1.3.1), encoded by JAAITA010000001_1_176.